One subsystem of IAI1 (AuReMe/MeneVal), a genome-scale metabolic model of an organism or community that the file does not name: 4 reactions and 14 genes.

- L-alanine <-> D-alanine in the cytosol. alanine racemase 2, PLP-binding, encoded by (ECIAI1_1207) or (ECIAI1_4284) or (ECIAI1_1673).
- L-aspartate + 2-oxoglutarate <-> oxaloacetate + L-glutamate in the cytosol. aspartate aminotransferase, PLP-dependent, encoded by (ECIAI1_2364) or (ECIAI1_0969) or (ECIAI1_2445) or (ECIAI1_1435).
- (S)-malate + NAD+ <-> oxaloacetate + NADH + H+ in the cytosol. malate dehydrogenase, NAD(P)-binding, encoded by (ECIAI1_3378) or (ECIAI1_0839) or (ECIAI1_1483) or (ECIAI1_2294) or (ECIAI1_3742).
- H+ + phosphoenolpyruvate + ADP -> pyruvate + ATP in the cytosol. pyruvate kinase I, encoded by (ECIAI1_1927) or (ECIAI1_1728).

Subsystem: anaerobic energy metabolism (invertebrates, cytosol)